One subsystem of CP061848 (sDiegoMart/coralme), a genome-scale metabolic model of an organism or community that the file does not name: 14 reactions and 18 genes.
The model file names no subsystems; reactions are grouped by the subsystem or pathway that their identifiers have in BiGG, VMH, KEGG or MetaCyc, so a group may be only a fragment of its pathway.

1. ATP phosphoribosyltransferase, EC 2.4.2.17
   ATP + 5-Phospho-alpha-D-ribose 1-diphosphate -> Diphosphate + 1-(5-Phosphoribosyl)-ATP  (cytosol)
   Genes: G_PA14_57800 [IE322_16635] and G_PA14_65250 [IE322_24140]
   Rhea 18473, 18474; KEGG R01071; MetaNetX MNXR96132

2. Phosphoribosyl-ATP pyrophosphatase, EC 3.6.1.31
   H2O + 1-(5-Phosphoribosyl)-ATP -> H+ + Diphosphate + 1-(5-Phosphoribosyl)-AMP  (cytosol)
   Genes: G_PA14_66950 [IE322_23520]
   Rhea 22828, 22829; KEGG R04035; MetaNetX MNXR103155

3. Phosphoribosyl-AMP cyclohydrolase, EC 3.5.4.19
   H2O + 1-(5-Phosphoribosyl)-AMP -> 1-(5-Phosphoribosyl)-5-[(5-phosphoribosylamino)methylideneamino]imidazole-4-carboxamide  (cytosol)
   Genes: G_PA14_66940 [IE322_23525]
   Rhea 20049, 20050; KEGG R04037; MetaNetX MNXR103154

4. 1-(5-phosphoribosyl)-5-[(5-phosphoribosylamino)methylideneamino)imidazole-4-carboxamide isomerase, EC 5.3.1.16
   1-(5-Phosphoribosyl)-5-[(5-phosphoribosylamino)methylideneamino]imidazole-4-carboxamide <-> 5-[(5-phospho-1-deoxyribulos-1-ylamino)methylideneamino]-1-(5-phosphoribosyl)imidazole-4-carboxamide  (cytosol)
   Genes: G_PA14_67890 [IE322_19900]
   Rhea 15469, 15470; KEGG R04640; MetaNetX MNXR103169

5. Imidazole-glycerol-3-phosphate synthase, EC 2.4.2.-, 4.1.3.-
   L-Glutamine + 5-[(5-phospho-1-deoxyribulos-1-ylamino)methylideneamino]-1-(5-phosphoribosyl)imidazole-4-carboxamide -> L-Glutamate + H+ + 5-Amino-1-(5-Phospho-D-ribosyl)imidazole-4-carboxamide + D-erythro-1-(Imidazol-4-yl)glycerol 3-phosphate  (cytosol)
   Genes: G_PA14_67880 [IE322_19895] and G_PA14_67920 [IE322_19910]
   Rhea 24793, 24794; KEGG R04558; MetaNetX MNXR100811

6. Imidazoleglycerol-phosphate dehydratase, EC 4.2.1.19
   D-erythro-1-(Imidazol-4-yl)glycerol 3-phosphate -> H2O + 3-(Imidazol-4-yl)-2-oxopropyl phosphate  (cytosol)
   Genes: G_PA14_67930 [IE322_19915]
   Rhea 11040, 11041; KEGG R03457; MetaNetX MNXR100813

7. Histidinol-phosphate transaminase, EC 2.6.1.9
   L-Glutamate + 3-(Imidazol-4-yl)-2-oxopropyl phosphate -> 2-Oxoglutarate + L-Histidinol phosphate  (cytosol)
   Genes: G_PA14_57770 [IE322_16625]
   Rhea 23744, 23745; KEGG R03243; MetaNetX MNXR95852

8. Histidinol-phosphatase, EC 3.1.3.15, 3.1.3.82, 3.1.3.83
   H2O + L-Histidinol phosphate -> Phosphate + L-Histidinol  (cytosol)
   Genes: G_PA14_00070 [IE322_21215] or G_PA14_04380 [IE322_22835]
   Rhea 14465, 14466; KEGG R03013; MetaNetX MNXR100642

9. Histidinol dehydrogenase, EC 1.1.1.23
   H2O + 2 NAD+ + L-Histidinol -> 3 H+ + 2 NADH + L-Histidine  (cytosol)
   Genes: G_PA14_57780 [IE322_16630]
   Rhea 20641, 20642; KEGG R01158; MetaNetX MNXR100587

10. Histidase r, EC 4.3.1.3, 1.8.4.-
   L-Histidine -> Ammonium + Urocanate  (cytosol)
   Genes: G_PA14_67260 [IE322_10490] or G_PA14_67320 [IE322_23430]
   Rhea 21232, 21233; KEGG R01168; MetaNetX MNXR100639

11. Urocanase, EC 4.2.1.49
   H2O + Urocanate -> 4-Imidazolone-5-propanoate  (cytosol)
   Genes: G_PA14_67350 [IE322_23425]
   Rhea 13101, 13102; KEGG R02914; MetaNetX MNXR105150

12. Imidazolonepropionase, EC 3.5.2.-, 3.5.2.7
   H2O + 4-Imidazolone-5-propanoate -> H+ + N-Formimidoyl-L-glutamate  (cytosol)
   Genes: G_PA14_67250 [IE322_23440]
   Rhea 23660, 23661; KEGG R02288; MetaNetX MNXR100896

13. N formimino L glutamate inimohydrolase, EC 3.5.3.13
   H2O + H+ + N-Formimidoyl-L-glutamate -> Ammonium + N-Formyl-L-glutamate  (cytosol)
   Genes: G_PA14_67440 [IE322_23410]

14. N Formyl L glutamate amidohydrolase, EC 3.5.3.8
   H2O + N-Formyl-L-glutamate -> L-Glutamate + Formate  (cytosol)
   Genes: G_PA14_67240 [IE322_23445]

Genes: G_PA14_57800, G_PA14_65250, G_PA14_67260, G_PA14_67320, G_PA14_57780, G_PA14_00070, G_PA14_04380, G_PA14_57770, G_PA14_67880, G_PA14_67920, G_PA14_67930, G_PA14_67250, G_PA14_66940, G_PA14_66950, G_PA14_67890, G_PA14_67350, G_PA14_67240, G_PA14_67440

Subsystem: Histidine metabolism